iECB_1328 (pascalaldo/bigg_models_data): Transport, Inner Membrane (part 1 of 2)
Organism: an organism or community that the file does not name
328 reactions and 243 genes.

1. 1,2 diacylglycerol transport via flipping (periplasm to cytoplasm, n-C12:0) (12DGR120tipp)
   1,2-Diacyl-sn-glycerol (didodecanoyl, n-C12:0) [periplasm] -> 1,2-Diacyl-sn-glycerol (didodecanoyl, n-C12:0) [cytosol]

2. 1,2 diacylglycerol transport via flipping (periplasm to cytoplasm, n-C14:0) (12DGR140tipp)
   1,2-Diacyl-sn-glycerol (ditetradecanoyl, n-C14:0) [periplasm] -> 1,2-Diacyl-sn-glycerol (ditetradecanoyl, n-C14:0) [cytosol]

3. 1,2 diacylglycerol transport via flipping (periplasm to cytoplasm, n-C14:1) (12DGR141tipp)
   1,2-Diacyl-sn-glycerol (ditetradec-7-enoyl, n-C14:1) [periplasm] -> 1,2-Diacyl-sn-glycerol (ditetradec-7-enoyl, n-C14:1) [cytosol]

4. 1,2 diacylglycerol transport via flipping (periplasm to cytoplasm, n-C16:0) (12DGR160tipp)
   1,2-Diacyl-sn-glycerol (dihexadecanoyl, n-C16:0) [periplasm] -> 1,2-Diacyl-sn-glycerol (dihexadecanoyl, n-C16:0) [cytosol]

5. 1,2 diacylglycerol transport via flipping (periplasm to cytoplasm, n-C16:1) (12DGR161tipp)
   1,2-Diacyl-sn-glycerol (dihexadec-9-enoyl, n-C16:1) [periplasm] -> 1,2-Diacyl-sn-glycerol (dihexadec-9-enoyl, n-C16:1) [cytosol]

6. 1,2 diacylglycerol transport via flipping (periplasm to cytoplasm, n-C18:0) (12DGR180tipp)
   1,2-Diacyl-sn-glycerol (dioctadecanoyl, n-C18:0) [periplasm] -> 1,2-Diacyl-sn-glycerol (dioctadecanoyl, n-C18:0) [cytosol]

7. 1,2 diacylglycerol transport via flipping (periplasm to cytoplasm, n-C18:1) (12DGR181tipp)
   1,2-Diacyl-sn-glycerol (dioctadec-11-enoyl, n-C18:1) [periplasm] -> 1,2-Diacyl-sn-glycerol (dioctadec-11-enoyl, n-C18:1) [cytosol]

8. (R)-Propane-1,2-diol facilitated transport (periplasm) (12PPDRtpp)
   (R)-Propane-1,2-diol [periplasm] <-> (R)-Propane-1,2-diol [cytosol]

9. (S)-Propane-1,2-diol facilitated transport (periplasm) (12PPDStpp)
   (S)-Propane-1,2-diol [periplasm] <-> (S)-Propane-1,2-diol [cytosol]

10. 1,4-alpha-D-glucan transport via ABC system (periplasm) (14GLUCANabcpp)
   1,4-alpha-D-glucan [periplasm] + H2O [cytosol] + ATP [cytosol] -> H+ [cytosol] + 1,4-alpha-D-glucan [cytosol] + Phosphate [cytosol] + ADP [cytosol]
   Genes: ECB_03906 and ECB_03905 and ECB_03904 and ECB_03907

11. 2,3-diaminopropionate transport in via proton symport (23DAPPAt2pp)
   H+ [periplasm] + 2,3-diaminopropionate [periplasm] -> 2,3-diaminopropionate [cytosol] + H+ [cytosol]

12. 2-Acyl-sn-glycero-3-phosphatidate (n-C12:0) transporter via facilitated diffusion (periplasm) (2AGPA120tipp)
   2-dodecanoyl-sn-glycerol 3-phosphate [periplasm] -> 2-dodecanoyl-sn-glycerol 3-phosphate [cytosol]
   Genes: ECB_02683

13. 2-Acyl-sn-glycero-3-phosphatidate (n-C14:0) transporter via facilitated diffusion (periplasm) (2AGPA140tipp)
   2-tetradecanoyl-sn-glycerol 3-phosphate [periplasm] -> 2-tetradecanoyl-sn-glycerol 3-phosphate [cytosol]
   Genes: ECB_02683

14. 2-Acyl-sn-glycero-3-phosphatidate (n-C14:1) transporter via facilitated diffusion (periplasm) (2AGPA141tipp)
   2-tetradec-7-enoyl-sn-glycerol 3-phosphate [periplasm] -> 2-tetradec-7-enoyl-sn-glycerol 3-phosphate [cytosol]
   Genes: ECB_02683

15. 2-Acyl-sn-glycero-3-phosphatidate (n-C16:0) transporter via facilitated diffusion (periplasm) (2AGPA160tipp)
   2-hexadecanoyl-sn-glycerol 3-phosphate [periplasm] -> 2-hexadecanoyl-sn-glycerol 3-phosphate [cytosol]
   Genes: ECB_02683

16. 2-Acyl-sn-glycero-3-phosphatidate (n-C16:1) transporter via facilitated diffusion (periplasm) (2AGPA161tipp)
   2-hexadec-9-enoyl-sn-glycerol 3-phosphate [periplasm] -> 2-hexadec-9-enoyl-sn-glycerol 3-phosphate [cytosol]
   Genes: ECB_02683

17. 2-Acyl-sn-glycero-3-phosphatidate (n-C18:0) transporter via facilitated diffusion (periplasm) (2AGPA180tipp)
   2-octadecanoyl-sn-glycerol 3-phosphate [periplasm] -> 2-octadecanoyl-sn-glycerol 3-phosphate [cytosol]
   Genes: ECB_02683

18. 2-Acyl-sn-glycero-3-phosphatidate (n-C18:1) transporter via facilitated diffusion (periplasm) (2AGPA181tipp)
   2-octadec-11-enoyl-sn-glycerol 3-phosphate [periplasm] -> 2-octadec-11-enoyl-sn-glycerol 3-phosphate [cytosol]
   Genes: ECB_02683

19. 2-Acyl-sn-glycero-3-phosphoethanolamine (n-C12:0) transporter via facilitated diffusion (periplasm) (2AGPE120tipp)
   2-Acyl-sn-glycero-3-phosphoethanolamine (n-C12:0) [periplasm] -> 2-Acyl-sn-glycero-3-phosphoethanolamine (n-C12:0) [cytosol]
   Genes: ECB_02683

20. 2-Acyl-sn-glycero-3-phosphoethanolamine (n-C14:0) transporter via facilitated diffusion (periplasm) (2AGPE140tipp)
   2-Acyl-sn-glycero-3-phosphoethanolamine (n-C14:0) [periplasm] -> 2-Acyl-sn-glycero-3-phosphoethanolamine (n-C14:0) [cytosol]
   Genes: ECB_02683

21. 2-Acyl-sn-glycero-3-phosphoethanolamine (n-C14:1) transporter via facilitated diffusion (periplasm) (2AGPE141tipp)
   2-Acyl-sn-glycero-3-phosphoethanolamine (n-C14:1) [periplasm] -> 2-Acyl-sn-glycero-3-phosphoethanolamine (n-C14:1) [cytosol]
   Genes: ECB_02683

22. 2-Acyl-sn-glycero-3-phosphoethanolamine (n-C16:0) transporter via facilitated diffusion (periplasm) (2AGPE160tipp)
   2-Acyl-sn-glycero-3-phosphoethanolamine (n-C16:0) [periplasm] -> 2-Acyl-sn-glycero-3-phosphoethanolamine (n-C16:0) [cytosol]
   Genes: ECB_02683

23. 2-Acyl-sn-glycero-3-phosphoethanolamine (n-C16:1) transporter via facilitated diffusion (periplasm) (2AGPE161tipp)
   2-Acyl-sn-glycero-3-phosphoethanolamine (n-C16:1) [periplasm] -> 2-Acyl-sn-glycero-3-phosphoethanolamine (n-C16:1) [cytosol]
   Genes: ECB_02683

24. 2-Acyl-sn-glycero-3-phosphoethanolamine (n-C18:0) transporter via facilitated diffusion (periplasm) (2AGPE180tipp)
   2-Acyl-sn-glycero-3-phosphoethanolamine (n-C18:0) [periplasm] -> 2-Acyl-sn-glycero-3-phosphoethanolamine (n-C18:0) [cytosol]
   Genes: ECB_02683

25. 2-Acyl-sn-glycero-3-phosphoethanolamine (n-C18:1) transporter via facilitated diffusion (periplasm) (2AGPE181tipp)
   2-Acyl-sn-glycero-3-phosphoethanolamine (n-C18:1) [periplasm] -> 2-Acyl-sn-glycero-3-phosphoethanolamine (n-C18:1) [cytosol]
   Genes: ECB_02683

26. 2-Acyl-sn-glycero-3-phosphoglycerol (n-C12:0) transporter via facilitated diffusion (periplasm) (2AGPG120tipp)
   2-Acyl-sn-glycero-3-phosphoglycerol (n-C12:0) [periplasm] -> 2-Acyl-sn-glycero-3-phosphoglycerol (n-C12:0) [cytosol]
   Genes: ECB_02683

27. 2-Acyl-sn-glycero-3-phosphoglycerol (n-C14:0) transporter via facilitated diffusion (periplasm) (2AGPG140tipp)
   2-Acyl-sn-glycero-3-phosphoglycerol (n-C14:0) [periplasm] -> 2-Acyl-sn-glycero-3-phosphoglycerol (n-C14:0) [cytosol]
   Genes: ECB_02683

28. 2-Acyl-sn-glycero-3-phosphoglycerol (n-C14:1) transporter via facilitated diffusion (periplasm) (2AGPG141tipp)
   2-Acyl-sn-glycero-3-phosphoglycerol (n-C14:1) [periplasm] -> 2-Acyl-sn-glycero-3-phosphoglycerol (n-C14:1) [cytosol]
   Genes: ECB_02683

29. 2-Acyl-sn-glycero-3-phosphoglycerol (n-C16:0) transporter via facilitated diffusion (periplasm) (2AGPG160tipp)
   2-Acyl-sn-glycero-3-phosphoglycerol (n-C16:0) [periplasm] -> 2-Acyl-sn-glycero-3-phosphoglycerol (n-C16:0) [cytosol]
   Genes: ECB_02683

30. 2-Acyl-sn-glycero-3-phosphoglycerol (n-C16:1) transporter via facilitated diffusion (periplasm) (2AGPG161tipp)
   2-Acyl-sn-glycero-3-phosphoglycerol (n-C16:1) [periplasm] -> 2-Acyl-sn-glycero-3-phosphoglycerol (n-C16:1) [cytosol]
   Genes: ECB_02683

31. 2-Acyl-sn-glycero-3-phosphoglycerol (n-C18:0) transporter via facilitated diffusion (periplasm) (2AGPG180tipp)
   2-Acyl-sn-glycero-3-phosphoglycerol (n-C18:0) [periplasm] -> 2-Acyl-sn-glycero-3-phosphoglycerol (n-C18:0) [cytosol]
   Genes: ECB_02683

32. 2-Acyl-sn-glycero-3-phosphoglycerol (n-C18:1) transporter via facilitated diffusion (periplasm) (2AGPG181tipp)
   2-Acyl-sn-glycero-3-phosphoglycerol (n-C18:1) [periplasm] -> 2-Acyl-sn-glycero-3-phosphoglycerol (n-C18:1) [cytosol]
   Genes: ECB_02683

33. 3-hydroxypropionate transport via proton symport (periplasm) (3HPPtpp)
   H+ [cytosol] + 3-Hydroxypropanoate [cytosol] -> 3-Hydroxypropanoate [periplasm] + H+ [periplasm]

34. 5-Dehydro-D-gluconate transport via proton symport, reversible (periplasm) (5DGLCNt2rpp)
   H+ [periplasm] + 5-Dehydro-D-gluconate [periplasm] <-> H+ [cytosol] + 5-Dehydro-D-gluconate [cytosol]
   Genes: ECB_04131

35. 5-Methylthio-D-ribose transport via proton symport (periplasm) (5MTRtpp)
   H+ [cytosol] + 5-Methylthio-D-ribose [cytosol] -> H+ [periplasm] + 5-Methylthio-D-ribose [periplasm]

36. acetoacetate transport via proton symport  (periplasm) (ACACt2pp)
   H+ [periplasm] + Acetoacetate [periplasm] <-> H+ [cytosol] + Acetoacetate [cytosol]
   Genes: ECB_02150

37. acetaldehyde reversible transport (periplasm) (ACALDtpp)
   Acetaldehyde [periplasm] <-> Acetaldehyde [cytosol]
   Genes: none (spontaneous)

38. N-Acetyl-D-glucosamine transport via PEP:Pyr PTS  (periplasm) (ACGAptspp)
   N-Acetyl-D-glucosamine [periplasm] + Phosphoenolpyruvate [cytosol] -> N-Acetyl-D-glucosamine 6-phosphate [cytosol] + Pyruvate [cytosol]
   Genes: (ECB_02317 and ECB_01097 and ECB_02315 and ECB_02316) or (ECB_00636 and ECB_02315 and ECB_02316)

39. pyruvate reversible transport via proton symport (periplasm) (PYRt2rpp)
   Pyruvate [periplasm] + H+ [periplasm] <-> Pyruvate [cytosol] + H+ [cytosol]

40. N-acetyl-D-mannosamine transport via PTS  (periplasm) (ACMANAptspp)
   Phosphoenolpyruvate [cytosol] + N-Acetyl-D-mannosamine [periplasm] -> Pyruvate [cytosol] + N-Acetyl-D-mannosamine 6-phosphate [cytosol]
   Genes: ECB_01787 and ECB_01788 and ECB_01789 and ECB_02315 and ECB_02316

41. N-acetylmuramate transport via PEP:Pyr PTS (periplasm) (ACMUMptspp)
   Phosphoenolpyruvate [cytosol] + N-Acetylmuramate [periplasm] -> N-acetylmuramate 6-phosphate [cytosol] + Pyruvate [cytosol]
   Genes: ECB_02317 and ECB_02329 and ECB_02315 and ECB_02316

42. N-acetylneuraminate proton symport (periplasm) (ACNAMt2pp)
   H+ [periplasm] + N-Acetylneuraminate [periplasm] -> H+ [cytosol] + N-Acetylneuraminate [cytosol]
   Genes: ECB_03084

43. O-Acetyl-L-serine export via facilitated transport (ACSERtpp)
   O-Acetyl-L-serine [cytosol] -> O-Acetyl-L-serine [periplasm]
   Genes: ECB_02472 or ECB_01492

44. acetate reversible transport via proton symport (periplasm) (ACt2rpp)
   H+ [periplasm] + Acetate [periplasm] <-> H+ [cytosol] + Acetate [cytosol]

45. Na+/Acetate symport (periplasm) (ACt4pp)
   Acetate [periplasm] + Sodium [periplasm] -> Sodium [cytosol] + Acetate [cytosol]
   Genes: ECB_03939

46. adenine transport via proton symport (reversible) (periplasm) (ADEt2rpp)
   Adenine [periplasm] + H+ [periplasm] <-> H+ [cytosol] + Adenine [cytosol]
   Genes: ECB_03512 or ECB_03548

47. adenosine transport in via proton symport (periplasm) (ADNt2pp)
   Adenosine [periplasm] + H+ [periplasm] -> Adenosine [cytosol] + H+ [cytosol]
   Genes: ECB_02794 or ECB_02302

48. Adenosylcobalamin transport via ABC system (periplasm) (ADOCBLabcpp)
   H2O [cytosol] + Adenosylcobalamin [periplasm] + ATP [cytosol] -> H+ [cytosol] + Phosphate [cytosol] + Adenosylcobalamin [cytosol] + ADP [cytosol]
   Genes: ECB_01680 and ECB_01678 and ECB_00157

49. 2-oxoglutarate reversible transport via symport (periplasm) (AKGt2rpp)
   2-Oxoglutarate [periplasm] + H+ [periplasm] <-> 2-Oxoglutarate [cytosol] + H+ [cytosol]
   Genes: ECB_02481

50. D-alanyl-D-alanine (DalaDala) transport via ABC system (periplasm) (ALAALAabcpp)
   ATP [cytosol] + H2O [cytosol] + D-Alanyl-D-alanine [periplasm] -> D-Alanyl-D-alanine [cytosol] + H+ [cytosol] + Phosphate [cytosol] + ADP [cytosol]
   Genes: (ECB_01445 and ECB_01444 and ECB_01443 and ECB_01442 and ECB_01441) or (ECB_03395 and ECB_03394 and ECB_03393 and ECB_03392 and ECB_03391)

51. L-alanine transport via ABC system (periplasm) (ALAabcpp)
   H2O [cytosol] + L-Alanine [periplasm] + ATP [cytosol] -> H+ [cytosol] + Phosphate [cytosol] + L-Alanine [cytosol] + ADP [cytosol]
   Genes: ECB_03303 and ECB_03304 and ECB_03306 and ECB_03309 and ECB_03305

52. L-alanine reversible transport via proton symport (periplasm) (ALAt2rpp)
   H+ [periplasm] + L-Alanine [periplasm] <-> H+ [cytosol] + L-Alanine [cytosol]

53. L-alanine transport in via proton symport (periplasm) (ALAt2pp)
   H+ [periplasm] + L-Alanine [periplasm] -> H+ [cytosol] + L-Alanine [cytosol]
   Genes: ECB_04080

54. L-alanine transport in via sodium symport (periplasm) (ALAt4pp)
   L-Alanine [periplasm] + Sodium [periplasm] -> Sodium [cytosol] + L-Alanine [cytosol]
   Genes: ECB_00007

55. allantoin transport in via proton symport (periplasm) (ALLTNt2rpp)
   H+ [periplasm] + Allantoin [periplasm] <-> H+ [cytosol] + Allantoin [cytosol]
   Genes: ECB_00461

56. D-allose transport via ABC system (periplasm) (ALLabcpp)
   D-Allose [periplasm] + H2O [cytosol] + ATP [cytosol] -> H+ [cytosol] + Phosphate [cytosol] + ADP [cytosol] + D-Allose [cytosol]
   Genes: ECB_03959 and ECB_03960 and ECB_03958

57. aerobactin transport via ABC system (periplasm) (ARBTNabcpp)
   Aerobactin [periplasm] + H2O [cytosol] + ATP [cytosol] -> H+ [cytosol] + ADP [cytosol] + Phosphate [cytosol] + Aerobactin [cytosol]
   Genes: ECB_00152 and ECB_00150 and ECB_00151

58. arbutin transport via PEP:Pyr PTS (periplasm) (ARBTptspp)
   Arbutin [periplasm] + Phosphoenolpyruvate [cytosol] -> Pyruvate [cytosol] + Arbutin 6-phosphate [cytosol]
   Genes: (ECB_03606 and ECB_02315 and ECB_02316) or (ECB_02565 and ECB_02315 and ECB_02316)

59. L-ascorbate transport via PEP:Pyr PTS (periplasm) (ASCBptspp)
   L-Ascorbate [periplasm] + Phosphoenolpyruvate [cytosol] -> L-ascorbate-6-phosphate [cytosol] + Pyruvate [cytosol]
   Genes: ECB_02315 and ECB_02316 and ECB_04062 and ECB_04061 and ECB_04060

60. L-asparagine transport via ABC system (periplasm) (ASNabcpp)
   H2O [cytosol] + ATP [cytosol] + L-Asparagine [periplasm] -> H+ [cytosol] + Phosphate [cytosol] + ADP [cytosol] + L-Asparagine [cytosol]

61. L-asparagine reversible transport via proton symport (periplasm) (ASNt2rpp)
   H+ [periplasm] + L-Asparagine [periplasm] <-> H+ [cytosol] + L-Asparagine [cytosol]
   Genes: ECB_01410

62. arsenite efflux via ATP hydrolysis (periplasm) (ASO3t8pp), EC 3.6.3.16
   arsenite [cytosol] + H2O [cytosol] + ATP [cytosol] -> H+ [cytosol] + Phosphate [cytosol] + arsenite [periplasm] + ADP [cytosol]
   Genes: ECB_03351

63. L-aspartate transport via ABC system (periplasm) (ASPabcpp), EC 3.6.3.21
   H2O [cytosol] + L-Aspartate [periplasm] + ATP [cytosol] -> H+ [cytosol] + Phosphate [cytosol] + L-Aspartate [cytosol] + ADP [cytosol]
   Genes: ECB_00623 and ECB_00622 and ECB_00621 and gltL

64. L-aspartate transport in via proton symport (periplasm) reversible (ASPt2rpp)
   H+ [periplasm] + L-Aspartate [periplasm] <-> H+ [cytosol] + L-Aspartate [cytosol]

65. succinate:aspartate antiporter (periplasm) (SUCASPtpp)
   L-Aspartate [periplasm] + Succinate [cytosol] <-> L-Aspartate [cytosol] + Succinate [periplasm]
   Genes: ECB_04008 or ECB_03994 or ECB_00591 Closed in the default model.

66. succinate transport via proton symport (2 H) (periplasm) (SUCCt2_2pp)
   2 H+ [periplasm] + Succinate [periplasm] -> 2 H+ [cytosol] + Succinate [cytosol]
   Genes: ECB_03376

67. Citrate transport via succinate antiport (periplasm) (CITt7pp)
   Succinate [cytosol] + Citrate [periplasm] -> Citrate [cytosol] + Succinate [periplasm]
   Genes: ECB_00580

68. citrate transport out via proton antiport (periplasm) (CITt3pp)
   H+ [periplasm] + Citrate [cytosol] -> H+ [cytosol] + Citrate [periplasm]

69. Succintate transport via proton symport (3 H) (periplasm) (SUCCt2_3pp)
   3 H+ [periplasm] + Succinate [periplasm] -> 3 H+ [cytosol] + Succinate [cytosol]
   Genes: ECB_03994 or ECB_04008

70. succinate transport out via proton antiport (periplasm) (SUCCt3pp)
   H+ [periplasm] + Succinate [cytosol] -> H+ [cytosol] + Succinate [periplasm]

71. succinate:fumarate antiporter (periplasm) (SUCFUMtpp)
   Succinate [cytosol] + Fumarate [periplasm] <-> Fumarate [cytosol] + Succinate [periplasm]
   Genes: ECB_03994 or ECB_00591 or ECB_04008 Closed in the default model.

72. succinate:malate antiporter (periplasm) (SUCMALtpp)
   Succinate [cytosol] + L-Malate [periplasm] <-> Succinate [periplasm] + L-Malate [cytosol]
   Genes: ECB_04008 or ECB_03994 or ECB_00591 Closed in the default model.

73. L-malate transport out via proton antiport (periplasm) (MALt3pp)
   H+ [periplasm] + L-Malate [cytosol] -> H+ [cytosol] + L-Malate [periplasm]

74. Malate transport via proton symport (2 H) (periplasm) (MALt2_2pp)
   2 H+ [periplasm] + L-Malate [periplasm] -> 2 H+ [cytosol] + L-Malate [cytosol]
   Genes: ECB_03376

75. Malate transport via proton symport (3 H) (periplasm) (MALt2_3pp)
   3 H+ [periplasm] + L-Malate [periplasm] -> 3 H+ [cytosol] + L-Malate [cytosol]
   Genes: ECB_03994 or ECB_04008

76. succinate:D-tartrate antiporter (periplasm) (SUCTARTtpp)
   Succinate [cytosol] + D-tartrate [periplasm] <-> Succinate [periplasm] + D-tartrate [cytosol]
   Genes: ECB_03994 Closed in the default model.

77. Tartrate/succinate antiporter (periplasm) (TARTRt7pp)
   Succinate [cytosol] + L-tartrate [periplasm] <-> Succinate [periplasm] + L-tartrate [cytosol]
   Genes: ECB_02933

78. Aspartate transport via proton symport (2 H) (periplasm) (ASPt2_2pp)
   L-Aspartate [periplasm] + 2 H+ [periplasm] -> 2 H+ [cytosol] + L-Aspartate [cytosol]
   Genes: ECB_03376

79. L-asparate transport via proton symport (3 H) (periplasm) (ASPt2_3pp)
   L-Aspartate [periplasm] + 3 H+ [periplasm] -> 3 H+ [cytosol] + L-Aspartate [cytosol]
   Genes: ECB_04008 or ECB_03994

80. L-aspartate transport in via proton symport (periplasm) (ASPt2pp)
   H+ [periplasm] + L-Aspartate [periplasm] -> H+ [cytosol] + L-Aspartate [cytosol]
   Genes: ECB_03949

81. beta-alanine transport in via proton symport (periplasm) (BALAt2pp)
   H+ [periplasm] + beta-Alanine [periplasm] -> H+ [cytosol] + beta-Alanine [cytosol]
   Genes: ECB_04080

82. Biotin transport via proton symport (periplasm) (BTNt2ipp)
   H+ [periplasm] + Biotin [periplasm] -> H+ [cytosol] + Biotin [cytosol]

83. butanesulfonate transport via ABC system (periplasm) (BUTSO3abcpp)
   butanesulfonate [periplasm] + H2O [cytosol] + ATP [cytosol] -> Phosphate [cytosol] + H+ [cytosol] + ADP [cytosol] + butanesulfonate [cytosol]
   Genes: (ECB_00940 and ECB_00937 and ECB_00938) or (ECB_00315 and ECB_00316 and ECB_00317)

84. Butyrate transport via proton symport, reversible (periplasm) (BUTt2rpp)
   H+ [periplasm] + Butyrate (n-C4:0) [periplasm] <-> H+ [cytosol] + Butyrate (n-C4:0) [cytosol]
   Genes: ECB_02150

85. Cobinamide transport via ABC system (uptake, periplasm) (CBIuabcpp), EC 3.6.3.33
   H2O [cytosol] + Cobinamide [periplasm] + ATP [cytosol] -> H+ [cytosol] + Phosphate [cytosol] + ADP [cytosol] + Cobinamide [cytosol]
   Genes: ECB_01680 and ECB_01678 and ECB_00157

86. Cob(1)alamin transport via ABC system (periplasm) (CBL1abcpp), EC 3.6.3.33
   H2O [cytosol] + Cob(I)alamin [periplasm] + ATP [cytosol] -> H+ [cytosol] + Phosphate [cytosol] + ADP [cytosol] + Cob(I)alamin [cytosol]
   Genes: ECB_01680 and ECB_01678 and ECB_00157

87. L-Cysteinylglycine (Cys-Gly) transport via ABC system (periplasm) (CGLYabcpp)
   H2O [cytosol] + ATP [cytosol] + Cys-Gly [periplasm] -> H+ [cytosol] + Phosphate [cytosol] + Cys-Gly [cytosol] + ADP [cytosol]
   Genes: ECB_03395 and ECB_03394 and ECB_03393 and ECB_03392 and ECB_03391

88. choline transport via ABC system (periplasm) (CHLabcpp)
   H2O [cytosol] + Choline [periplasm] + ATP [cytosol] -> H+ [cytosol] + Phosphate [cytosol] + Choline [cytosol] + ADP [cytosol]
   Genes: ECB_02058 and ECB_02059 and ECB_02060 and ECB_02061

89. choline transport via proton symport (periplasm) (CHLt2pp)
   H+ [periplasm] + Choline [periplasm] -> H+ [cytosol] + Choline [cytosol]
   Genes: ECB_00270 or ECB_01771

90. chitobiose transport via PEP:Pyr PTS (periplasm) (CHTBSptspp)
   Phosphoenolpyruvate [cytosol] + N,N'-diacetylchitobiose [periplasm] -> Pyruvate [cytosol] + diacetylchitobiose-6-phosphate [cytosol]
   Genes: ECB_02316

91. CO2 transporter via diffusion (periplasm) (CO2tpp)
   CO2 [periplasm] <-> CO2 [cytosol]
   Genes: none (spontaneous)

92. coprogen transport via ABC system (periplasm) (CPGNabcpp)
   H2O [cytosol] + coprogen [periplasm] + ATP [cytosol] -> H+ [cytosol] + Phosphate [cytosol] + coprogen [cytosol] + ADP [cytosol]
   Genes: ECB_00152 and ECB_00150 and ECB_00151

93. L-carnitine transport via ABC system (periplasm) (CRNabcpp)
   L-Carnitine [periplasm] + H2O [cytosol] + ATP [cytosol] -> H+ [cytosol] + Phosphate [cytosol] + L-Carnitine [cytosol] + ADP [cytosol]
   Genes: ECB_02533 and ECB_02534 and ECB_02535

94. L-carnitine outward transport (H+ antiport) (CRNt2rpp)
   H+ [periplasm] + L-Carnitine [periplasm] <-> H+ [cytosol] + L-Carnitine [cytosol]
   Genes: ECB_03982

95. Carnitine/butyrobetaine antiporter (periplasm) (CRNt7pp)
   gamma-butyrobetaine [cytosol] + L-Carnitine [periplasm] -> L-Carnitine [cytosol] + gamma-butyrobetaine [periplasm]
   Genes: ECB_00044

96. cytosine transport in via proton symport (periplasm) (CSNt2pp)
   Cytosine [periplasm] + H+ [periplasm] -> H+ [cytosol] + Cytosine [cytosol]
   Genes: ECB_00290

97. crotonobetaine transport via ABC system (periplasm) (CTBTabcpp)
   crotonobetaine [periplasm] + H2O [cytosol] + ATP [cytosol] -> H+ [cytosol] + Phosphate [cytosol] + crotonobetaine [cytosol] + ADP [cytosol]
   Genes: ECB_02533 and ECB_02534 and ECB_02535

98. cronobetaine outward transport (H+ antiport) (CTBTt2rpp)
   crotonobetaine [periplasm] + H+ [periplasm] <-> H+ [cytosol] + crotonobetaine [cytosol]
   Genes: ECB_03982

99. Cyanate transport via proton symport (periplasm) (CYNTt2pp)
   H+ [periplasm] + Cyanate [periplasm] -> H+ [cytosol] + Cyanate [cytosol]
   Genes: ECB_00295

100. D-cysteine uptake via ABC system (periplasm) (CYSDabcpp)
   H2O [cytosol] + ATP [cytosol] + D-Cysteine [periplasm] -> H+ [cytosol] + Phosphate [cytosol] + D-Cysteine [cytosol] + ADP [cytosol]

101. cytidine transport in via proton symport (periplasm) (CYTDt2pp)
   Cytidine [periplasm] + H+ [periplasm] -> Cytidine [cytosol] + H+ [cytosol]
   Genes: ECB_02302 or ECB_02794

102. D-lactate transport via proton symport (periplasm) (D-LACt2pp)
   H+ [periplasm] + D-Lactate [periplasm] <-> D-Lactate [cytosol] + H+ [cytosol]
   Genes: ECB_02843

103. deoxyadenosine transport in via proton symport (periplasm) (DADNt2pp)
   H+ [periplasm] + Deoxyadenosine [periplasm] -> H+ [cytosol] + Deoxyadenosine [cytosol]
   Genes: ECB_02794 or ECB_02302

104. D-alanine transport in via proton symport (periplasm) (DALAt2pp)
   H+ [periplasm] + D-Alanine [periplasm] -> H+ [cytosol] + D-Alanine [cytosol]
   Genes: ECB_04080

105. M-diaminopimelic acid ABC transport (periplasm) (DAPabcpp)
   H2O [cytosol] + ATP [cytosol] + meso-2,6-Diaminoheptanedioate [periplasm] -> H+ [cytosol] + Phosphate [cytosol] + meso-2,6-Diaminoheptanedioate [cytosol] + ADP [cytosol]

106. deoxycytidine transport in via proton symport (periplasm) (DCYTt2pp)
   H+ [periplasm] + Deoxycytidine [periplasm] -> H+ [cytosol] + Deoxycytidine [cytosol]
   Genes: ECB_02302 or ECB_02794

107. 2-dehydro-3-deoxy-D-gluconate transport via proton symport, reversible (periplasm) (DDGLCNt2rpp)
   H+ [periplasm] + 2-Dehydro-3-deoxy-D-gluconate [periplasm] <-> H+ [cytosol] + 2-Dehydro-3-deoxy-D-gluconate [cytosol]
   Genes: ECB_03795

108. deoxyguanosine transport in via proton symport (periplasm) (DGSNt2pp)
   H+ [periplasm] + Deoxyguanosine [periplasm] -> H+ [cytosol] + Deoxyguanosine [cytosol]
   Genes: ECB_02794

109. Dihydroxyacetone transport via facilitated diffusion (periplasm) (DHAtpp)
   Dihydroxyacetone [periplasm] <-> Dihydroxyacetone [cytosol]

110. deoxyinosine transport in via proton symport (periplasm) (DINSt2pp)
   H+ [periplasm] + Deoxyinosine [periplasm] -> Deoxyinosine [cytosol] + H+ [cytosol]
   Genes: ECB_02794

111. Dimethyl sulfoxide transport via diffusion (periplasm) (DMSOtpp)
   Dimethyl sulfoxide [periplasm] <-> Dimethyl sulfoxide [cytosol]
   Genes: none (spontaneous)

112. D-serine transport in via proton symport (periplasm) (DSERt2pp)
   H+ [periplasm] + D-Serine [periplasm] -> H+ [cytosol] + D-Serine [cytosol]
   Genes: ECB_04080

113. deoxyuridine transport in via proton symport (periplasm) (DURIt2pp)
   H+ [periplasm] + Deoxyuridine [periplasm] -> H+ [cytosol] + Deoxyuridine [cytosol]
   Genes: ECB_02794 or ECB_02302

114. ethanolamine transport in via proton symport (ETHAt2pp)
   H+ [periplasm] + Ethanolamine [periplasm] -> H+ [cytosol] + Ethanolamine [cytosol]

115. ethanesulfonate transport via ABC system (periplasm) (ETHSO3abcpp)
   H2O [cytosol] + ATP [cytosol] + ethanesulfonate [periplasm] -> H+ [cytosol] + ethanesulfonate [cytosol] + Phosphate [cytosol] + ADP [cytosol]
   Genes: ECB_00940 and ECB_00937 and ECB_00938

116. ethanol reversible transport via diffusion (periplasm) (ETOHtrpp)
   Ethanol [periplasm] <-> Ethanol [cytosol]
   Genes: none (spontaneous)

117. Fructose-6-phosphate transport via phosphate antiport (periplasm) (F6Pt6_2pp)
   D-Fructose 6-phosphate [periplasm] + 2 Phosphate [cytosol] -> 2 Phosphate [periplasm] + D-Fructose 6-phosphate [cytosol]
   Genes: ECB_03550

118. formaldehyde transport via diffusion (periplasm) (FALDtpp)
   Formaldehyde [periplasm] <-> Formaldehyde [cytosol]
   Genes: none (spontaneous)

119. enterochelin transport (secretion) (FEENTERtpp)
   H+ [periplasm] + Enterochelin [cytosol] -> H+ [cytosol] + Enterochelin [periplasm]
   Genes: ECB_00558

120. Fructoselysine transport via proton symport (periplasm) (FRULYSt2pp)
   H+ [periplasm] + fructoselysine [periplasm] -> fructoselysine [cytosol] + H+ [cytosol]
   Genes: ECB_03221

121. D-fructuronate transport via proton symport, reversible (periplasm) (FRUURt2rpp)
   H+ [periplasm] + D-Fructuronate [periplasm] <-> H+ [cytosol] + D-Fructuronate [cytosol]
   Genes: ECB_04190

122. Fructose transport via PEP:Pyr PTS (f6p generating) (periplasm) (FRUpts2pp)
   Phosphoenolpyruvate [cytosol] + D-Fructose [periplasm] -> Pyruvate [cytosol] + D-Fructose 6-phosphate [cytosol]
   Genes: ECB_01787 and ECB_01788 and ECB_01789 and ECB_02315 and ECB_02316

123. D-fructose transport via PEP:Pyr PTS (periplasm) (FRUptspp)
   Phosphoenolpyruvate [cytosol] + D-Fructose [periplasm] -> Pyruvate [cytosol] + D-Fructose 1-phosphate [cytosol]
   Genes: ECB_02096 and ECB_02098 and ECB_02315 and ECB_02316

124. Fumarate transport via proton symport (2 H) (periplasm) (FUMt2_2pp)
   2 H+ [periplasm] + Fumarate [periplasm] -> 2 H+ [cytosol] + Fumarate [cytosol]
   Genes: ECB_03376

125. Fumarate transport via proton symport (3 H) (periplasm) (FUMt2_3pp)
   3 H+ [periplasm] + Fumarate [periplasm] -> 3 H+ [cytosol] + Fumarate [cytosol]
   Genes: ECB_04008 or ECB_03994 or ECB_00591

126. sn-glycerol-3-phosphocholine transport via ABC system (periplasm) (G3PCabcpp)
   ATP [cytosol] + H2O [cytosol] + sn-Glycero-3-phosphocholine [periplasm] -> H+ [cytosol] + Phosphate [cytosol] + sn-Glycero-3-phosphocholine [cytosol] + ADP [cytosol]
   Genes: ECB_03301 and ECB_03302 and ECB_03299 and ECB_03300

127. sn-glycerol-3-phosphoethanolamine transport via ABC system (periplasm) (G3PEabcpp)
   sn-Glycero-3-phosphoethanolamine [periplasm] + H2O [cytosol] + ATP [cytosol] -> H+ [cytosol] + Phosphate [cytosol] + sn-Glycero-3-phosphoethanolamine [cytosol] + ADP [cytosol]
   Genes: ECB_03301 and ECB_03302 and ECB_03299 and ECB_03300

128. sn-glycerol-3-phosphoglycerol transport via ABC system (periplasm) (G3PGabcpp)
   Glycerophosphoglycerol [periplasm] + H2O [cytosol] + ATP [cytosol] -> H+ [cytosol] + Phosphate [cytosol] + Glycerophosphoglycerol [cytosol] + ADP [cytosol]
   Genes: ECB_03301 and ECB_03302 and ECB_03299 and ECB_03300

129. sn-glycerol-3-phosphoethanolamine transport via ABC system (periplasm) (G3PIabcpp)
   sn-Glycero-3-phospho-1-inositol [periplasm] + H2O [cytosol] + ATP [cytosol] -> sn-Glycero-3-phospho-1-inositol [cytosol] + ADP [cytosol] + Phosphate [cytosol] + H+ [cytosol]
   Genes: ECB_03301 and ECB_03302 and ECB_03299 and ECB_03300

130. sn-glycerol-3-phosphoserine transport via ABC system (periplasm) (G3PSabcpp)
   Glycerophosphoserine [periplasm] + H2O [cytosol] + ATP [cytosol] -> H+ [cytosol] + ADP [cytosol] + Phosphate [cytosol] + Glycerophosphoserine [cytosol]
   Genes: ECB_03301 and ECB_03302 and ECB_03299 and ECB_03300

131. Glucose-6-phosphate transport via phosphate antiport (periplasm) (G6Pt6_2pp)
   2 Phosphate [cytosol] + D-Glucose 6-phosphate [periplasm] -> 2 Phosphate [periplasm] + D-Glucose 6-phosphate [cytosol]
   Genes: ECB_03550

132. L-galactonate transport via proton symport (periplasm) (GALCTNLt2pp)
   L-Galactonate [periplasm] + H+ [periplasm] -> H+ [cytosol] + L-Galactonate [cytosol]
   Genes: ECB_04233

133. D-galactonate transport via proton symport (periplasm) (GALCTNt2pp)
   H+ [periplasm] + D-Galactonate [periplasm] -> H+ [cytosol] + D-Galactonate [cytosol]
   Genes: ECB_03574

134. D-galactarte transport via proton symport, reversible (periplasm) (GALCTt2rpp)
   D-Galactarate [periplasm] + H+ [periplasm] <-> H+ [cytosol] + D-Galactarate [cytosol]
   Genes: ECB_02634 or ECB_02992

135. Galactitol transport via PEP:Pyr PTS (periplasm) (GALTptspp)
   Galactitol [periplasm] + Phosphoenolpyruvate [cytosol] -> Galactitol 1-phosphate [cytosol] + Pyruvate [cytosol]
   Genes: ECB_02020 and ECB_02019 and ECB_02018 and ECB_02315 and ECB_02316

136. D-galacturonate transport via proton symport, reversible (periplasm) (GALURt2rpp)
   D-Galacturonate [periplasm] + H+ [periplasm] <-> H+ [cytosol] + D-Galacturonate [cytosol]
   Genes: ECB_02962

137. D-galactose transport via ABC system (periplasm) (GALabcpp), EC 3.6.3.17
   H2O [cytosol] + D-Galactose [periplasm] + ATP [cytosol] -> H+ [cytosol] + Phosphate [cytosol] + D-Galactose [cytosol] + ADP [cytosol]
   Genes: (ECB_02078 and ECB_02079 and ECB_02077) or (ECB_04099 and ECB_04096 and ECB_04097 and ECB_04098)

138. D-galactose transport in via proton symport (periplasm) (GALt2pp)
   H+ [periplasm] + D-Galactose [periplasm] -> H+ [cytosol] + D-Galactose [cytosol]
   Genes: ECB_02773

139. D-Glucosamine 6-phosphate transport via phosphate antiport (periplasm) (GAM6Pt6_2pp)
   2 Phosphate [cytosol] + D-Glucosamine 6-phosphate [periplasm] -> D-Glucosamine 6-phosphate [cytosol] + 2 Phosphate [periplasm]
   Genes: ECB_03550

140. D-glucosamine transport via PEP:Pyr PTS (periplasm) (GAMptspp)
   Phosphoenolpyruvate [cytosol] + D-Glucosamine [periplasm] -> Pyruvate [cytosol] + D-Glucosamine 6-phosphate [cytosol]
   Genes: ECB_01787 and ECB_01788 and ECB_01789 and ECB_02315 and ECB_02316

141. D-gluconate transport via proton symport, reversible (periplasm) (GLCNt2rpp)
   H+ [periplasm] + D-Gluconate [periplasm] <-> H+ [cytosol] + D-Gluconate [cytosol]
   Genes: ECB_04190 or ECB_03287 or ECB_03267 or ECB_04131

142. D-glucarate transport via proton symport, reversible (periplasm) (GLCRt2rpp)
   D-Glucarate [periplasm] + H+ [periplasm] <-> H+ [cytosol] + D-Glucarate [cytosol]
   Genes: ECB_02992 or ECB_02634

143. D-glucuronate transport via proton symport, reversible (periplasm) (GLCURt2rpp)
   D-Glucuronate [periplasm] + H+ [periplasm] <-> H+ [cytosol] + D-Glucuronate [cytosol]
   Genes: ECB_03795 or ECB_02962

144. D-glucose transport via ABC system (periplasm) (GLCabcpp), EC 3.6.3.17
   H2O [cytosol] + D-Glucose [periplasm] + ATP [cytosol] -> H+ [cytosol] + Phosphate [cytosol] + D-Glucose [cytosol] + ADP [cytosol]
   Genes: ECB_02078 and ECB_02079 and ECB_02077

145. D-glucose transport via PEP:Pyr PTS (periplasm) (GLCptspp)
   D-Glucose [periplasm] + Phosphoenolpyruvate [cytosol] -> D-Glucose 6-phosphate [cytosol] + Pyruvate [cytosol]
   Genes: (ECB_02317 and ECB_01590 and ECB_02315 and ECB_02316) or (ECB_02317 and ECB_01097 and ECB_02315 and ECB_02316) or (ECB_01787 and ECB_01788 and ECB_01789 and ECB_02315 and ECB_02316)

146. D-glucose transport in via proton symport (periplasm) (GLCt2pp)
   D-Glucose [periplasm] + H+ [periplasm] -> D-Glucose [cytosol] + H+ [cytosol]
   Genes: ECB_02773

147. L-glutamine transport via ABC system (periplasm) (GLNabcpp), EC 3.6.3.21
   H2O [cytosol] + ATP [cytosol] + L-Glutamine [periplasm] -> H+ [cytosol] + Phosphate [cytosol] + L-Glutamine [cytosol] + ADP [cytosol]
   Genes: ECB_00778 and ECB_00777 and ECB_00776

148. L-glutamate transport via ABC system (periplasm) (GLUabcpp), EC 3.6.3.21
   H2O [cytosol] + L-Glutamate [periplasm] + ATP [cytosol] -> H+ [cytosol] + Phosphate [cytosol] + L-Glutamate [cytosol] + ADP [cytosol]
   Genes: ECB_00623 and ECB_00622 and ECB_00621 and gltL

149. 4-aminobutyrate/glutamate antiport (periplasm) (GLUABUTt7pp)
   L-Glutamate [periplasm] + 4-Aminobutanoate [cytosol] <-> 4-Aminobutanoate [periplasm] + L-Glutamate [cytosol]
   Genes: ECB_01450

150. 4-aminobutyrate transport in via proton symport (periplasm) (ABUTt2pp)
   4-Aminobutanoate [periplasm] + H+ [periplasm] -> H+ [cytosol] + 4-Aminobutanoate [cytosol]
   Genes: ECB_02519

151. L-glutamate transport via proton symport, reversible (periplasm) (GLUt2rpp)
   H+ [periplasm] + L-Glutamate [periplasm] <-> H+ [cytosol] + L-Glutamate [cytosol]
   Genes: ECB_03949

152. Na+/glutamate symport (periplasm) (GLUt4pp)
   Sodium [periplasm] + L-Glutamate [periplasm] -> Sodium [cytosol] + L-Glutamate [cytosol]
   Genes: ECB_03511

153. Glyceraldehyde facilitated diffusion (periplasm) (GLYALDtpp)
   D-Glyceraldehyde [periplasm] <-> D-Glyceraldehyde [cytosol]
   Genes: ECB_03812

154. Glycine betaine transport via ABC system (periplasm) (GLYBabcpp)
   H2O [cytosol] + ATP [cytosol] + Glycine betaine [periplasm] -> H+ [cytosol] + Glycine betaine [cytosol] + Phosphate [cytosol] + ADP [cytosol]
   Genes: ECB_02058 and ECB_02059 and ECB_02060 and ECB_02061

155. Glycine betaine transport via proton symport (periplasm) (GLYBt2pp)
   H+ [periplasm] + Glycine betaine [periplasm] -> H+ [cytosol] + Glycine betaine [cytosol]
   Genes: ECB_01771 or ECB_03982

156. sn-Glycerol 2-phosphate transport via ABC system (periplasm) (GLYC2Pabcpp)
   H2O [cytosol] + Glycerol 2-phosphate [periplasm] + ATP [cytosol] -> H+ [cytosol] + ADP [cytosol] + Glycerol 2-phosphate [cytosol] + Phosphate [cytosol]
   Genes: ECB_03301 and ECB_03302 and ECB_03299 and ECB_03300

157. sn-Glycerol 3-phosphate transport via ABC system (periplasm) (GLYC3Pabcpp), EC 3.6.3.20
   H2O [cytosol] + Glycerol 3-phosphate [periplasm] + ATP [cytosol] -> Glycerol 3-phosphate [cytosol] + H+ [cytosol] + Phosphate [cytosol] + ADP [cytosol]
   Genes: ECB_03301 and ECB_03302 and ECB_03299 and ECB_03300

158. Glycerol-3-phosphate : phosphate antiporter (periplasm) (GLYC3Pt6pp)
   Phosphate [cytosol] + Glycerol 3-phosphate [periplasm] -> Glycerol 3-phosphate [cytosol] + Phosphate [periplasm]
   Genes: ECB_02166

159. D-glycerate transport via proton symport, reversible (periplasm) (GLYCAt2rpp)
   (R)-Glycerate [periplasm] + H+ [periplasm] <-> H+ [cytosol] + (R)-Glycerate [cytosol]
   Genes: ECB_02634 or ECB_02992

160. glycolate transport via proton symport, reversible (periplasm) (GLYCLTt2rpp)
   H+ [periplasm] + Glycolate [periplasm] <-> H+ [cytosol] + Glycolate [cytosol]
   Genes: ECB_02843

161. glycolate transport via sodium symport (periplasm) (GLYCLTt4pp)
   Glycolate [periplasm] + Sodium [periplasm] -> Sodium [cytosol] + Glycolate [cytosol]
   Genes: ECB_03939

162. glycerol transport via channel (periplasm) (GLYCtpp)
   Glycerol [cytosol] <-> Glycerol [periplasm]
   Genes: ECB_03812 (can also be spontaneous)

163. glycine transport in via proton symport (periplasm) (GLYt2pp)
   H+ [periplasm] + Glycine [periplasm] -> H+ [cytosol] + Glycine [cytosol]
   Genes: ECB_04080 or ECB_01771

164. glycine reversible transport via proton symport (periplasm) (GLYt2rpp)
   H+ [periplasm] + Glycine [periplasm] <-> H+ [cytosol] + Glycine [cytosol]

165. glycine transport in via sodium symport (periplasm) (GLYt4pp)
   Glycine [periplasm] + Sodium [periplasm] -> Sodium [cytosol] + Glycine [cytosol]
   Genes: ECB_00007

166. guanosine transport in via proton symport (periplasm) (GSNt2pp)
   H+ [periplasm] + Guanosine [periplasm] -> H+ [cytosol] + Guanosine [cytosol]
   Genes: ECB_02794

167. guanine transport in via proton symport (periplasm) (GUAt2pp)
   H+ [periplasm] + Guanine [periplasm] -> H+ [cytosol] + Guanine [cytosol]
   Genes: ECB_03512

168. Guanine transport via diffusion (periplasm) (GUAtpp)
   Guanine [periplasm] <-> Guanine [cytosol]

169. H2O transport via diffusion (periplasm) (H2Otpp)
   H2O [periplasm] <-> H2O [cytosol]
   Genes: ECB_00880 (can also be spontaneous)

170. h2s transport (periplasm) (H2St1pp)
   Hydrogen sulfide [cytosol] -> Hydrogen sulfide [periplasm]
   Genes: none (spontaneous)